FNEF8-bin_29_2 (celawson87/reverseEcology), a genome-scale metabolic model of an organism or community that the file does not name: subsystems with one or two reactions
The model file names no subsystems; reactions are grouped by the subsystem or pathway that their identifiers have in BiGG, VMH, KEGG or MetaCyc, so a group may be only a fragment of its pathway.

Limonene and pinene degradation
1. trans-2-Methyl-5-isopropylhexa-2,5-dienal dehydrogenase (rxn04271_c), EC 1.2.1.-
   H2O + NAD + trans-2-Methyl-5-isopropylhexa-2,5-dienal ⇌ NADH + 2 H+ + trans-2-Methyl-5-isopropylhexa-2,5-dienoic acid  (cytosol)
   Genes: FNEF8-bin_29_2_CDS_3890
2. cis-2-Methyl-5-isopropylhexa-2,5-dienal dehydrogenase (rxn04270_c), EC 1.2.1.-
   H2O + NAD + cis-2-Methyl-5-isopropylhexa-2,5-dienal ⇌ NADH + 2 H+ + cis-2-Methyl-5-isopropylhexa-2,5-dienoic acid  (cytosol)
   Genes: FNEF8-bin_29_2_CDS_3890

superpathway of purines degradation in plants
1. Guanosine aminohydrolase (rxn01547_c), EC 3.5.4.15
   H2O + H+ + Guanosine ⇌ NH3 + Xanthosine  (cytosol)
   Genes: FNEF8-bin_29_2_CDS_4190

(aminomethyl)phosphonate degradation
1. diphosphate_phosphohydrolase (rxn00001_c), EC 3.6.1.1
   H2O + PPi → 2 Phosphate + H+  (cytosol)
   Genes: FNEF8-bin_29_2_CDS_2872

kievitone detoxification
1. Kievitone-hydrate hydro-lyase (rxn02586_c), EC 4.2.1.95
   Kievitone hydrate ⇌ H2O + Kievitone  (cytosol)
   Genes: FNEF8-bin_29_2_CDS_4260

Phosphonate and phosphinate metabolism
1. CTP:ethanolamine-phosphate cytidylyltransferase (rxn02961_c), EC 2.7.7.14
   CTP + Ciliatine ⇌ PPi + H+ + CMPciliatine  (cytosol)
   Genes: FNEF8-bin_29_2_CDS_4643

Carbon fixation pathways in prokaryotes
1. 3S citryl CoA oxaloacetate lyase acetyl CoA forming (rxn00259_c), EC 4.1.3.34
   (3S)-Citryl-CoA ⇌ Acetyl-CoA + Oxaloacetate + H+  (cytosol)
   Genes: FNEF8-bin_29_2_CDS_2845
2. Succinate:(acceptor) oxidoreductase (rxn00288_c), EC 1.3.99.1
   Fumarate + FADH2 → FAD + Succinate + H+  (cytosol)
   Genes: FNEF8-bin_29_2_CDS_3844 or FNEF8-bin_29_2_CDS_3845 or (FNEF8-bin_29_2_CDS_3846 and FNEF8-bin_29_2_CDS_3847)

D-Glutamine and D-glutamate metabolism
1. glutamate_racemase (rxn00193_c), EC 5.1.1.3
   L-Glutamate ⇌ D-Glutamate  (cytosol)
   Genes: FNEF8-bin_29_2_CDS_4567 or FNEF8-bin_29_2_CDS_3655
2. D glutamate hydro lyase cyclizing 5 oxo D proline forming (rxn01157_c), EC 4.2.1.48
   D-Glutamate ⇌ H2O + 5-Oxo-D-proline  (cytosol)
   Genes: FNEF8-bin_29_2_CDS_3200

fructan biosynthesis
1. sucrose sucrose 1 beta D fructosyltransferase (rxn00012_c), EC 2.4.1.99
   2 Sucrose ⇌ D-Glucose + 1F-beta-D-Fructosylsucrose  (cytosol)
   Genes: FNEF8-bin_29_2_CDS_4660

citrate lyase activation
1. ATP 3 dephospho CoA 5 triphosphoribosyltransferase (rxn09320_c), EC 2.4.2.52, 2.7.8.25
   ATP + Dephospho-CoA ⇌ Adenine + 2'-(5''-triphosphoribosyl)-3'-dephospho-CoA  (cytosol)
   Genes: FNEF8-bin_29_2_CDS_3280 or FNEF8-bin_29_2_CDS_4211

catechol degradation to beta-ketoadipate
1. 2,5-Dihydro-5-oxofuran-2-acetate lyase (decyclizing) (rxn02782_c), EC 5.5.1.1
   Muconolactone ⇌ H+ + cis,cis-Muconate  (cytosol)
   Genes: FNEF8-bin_29_2_CDS_3157

Clavulanic acid biosynthesis
1. rxn03762 (rxn03762_c), EC 2.5.1.66
   L-Arginine + Glyceraldehyde3-phosphate ⇌ Phosphate + H+ + L-N2-(2-Carboxyethyl)arginine  (cytosol)
   Genes: FNEF8-bin_29_2_CDS_4778

Carbon fixation in photosynthetic organisms
1. Sedoheptulose 1,7-bisphosphate D-glyceraldehyde-3-phosphate-lyase (rxn01334_c), EC 4.1.2.-, 4.1.2.13
   Sedoheptulose 1,7-bisphosphate ⇌ Glycerone-phosphate + D-Erythrose4-phosphate  (cytosol)
   Genes: FNEF8-bin_29_2_CDS_3214 or FNEF8-bin_29_2_CDS_3529
2. D Fructose 6 phosphate D glyceraldehyde 3 phosphate glycolaldehyde transferase (rxn00785_c), EC 2.2.1.1
   D-fructose-6-phosphate + Glyceraldehyde3-phosphate ⇌ D-Xylulose5-phosphate + D-Erythrose4-phosphate  (cytosol)
   Genes: FNEF8-bin_29_2_CDS_4314 or FNEF8-bin_29_2_CDS_4100 or FNEF8-bin_29_2_CDS_4099

Aminobenzoate degradation
1. Acylamide aminohydrolase (rxn03869_c), EC 3.5.1.4
   H2O + Benzamide → NH3 + Benzoate  (cytosol)
   Genes: FNEF8-bin_29_2_CDS_4750

acetyl-CoA fermentation to butanoate II
1. (S)-3-Hydroxybutanoyl-CoA:NADP+ oxidoreductase (rxn03861_c), EC 1.1.1.157, 1.1.1.36
   NADP + 3-Hydroxybutanoyl-CoA ⇌ NADPH + 2 H+ + Acetoacetyl-CoA  (cytosol)
   Genes: FNEF8-bin_29_2_CDS_3436

Primary bile acid biosynthesis
1. 3alpha 7alpha 12alpha 24 tetrahydroxy 5beta cholestanoyl CoA NAD oxidoreductase (rxn03289_c), EC 1.1.1.35
   NAD + 3alpha,7alpha,12alpha,24-Tetrahydroxy-5beta-cholestanoyl-CoA ⇌ NADH + H+ + 3alpha,7alpha,12alpha-Trihydroxy-5beta-24-oxocholestanoyl-CoA  (cytosol)
   Genes: FNEF8-bin_29_2_CDS_4257
2. 3alpha 7alpha 24 trihydroxy 5beta cholestanoyl CoA NAD oxidoreductase (rxn03287_c), EC 1.1.1.35
   NAD + 3alpha,7alpha,24-Trihydroxy-5beta-cholestanoyl-CoA ⇌ NADH + H+ + 3alpha,7alpha-Dihydroxy-5beta-24-oxocholestanoyl-CoA  (cytosol)
   Genes: FNEF8-bin_29_2_CDS_4257

Arachidonic acid metabolism
1. Glutathione: 15-HPETE oxidoreductase (rxn04841_c), EC 1.11.1.9
   2 GSH + 15(S)-HPETE ⇌ H2O + Oxidized glutathione + 15(S)-HETE  (cytosol)
   Genes: FNEF8-bin_29_2_CDS_3147
2. Glutathione: 5-HPETE oxidoreductase (rxn04840_c), EC 1.11.1.9
   2 GSH + 5(S)-HPETE ⇌ H2O + Oxidized glutathione + 5-HETE  (cytosol)
   Genes: FNEF8-bin_29_2_CDS_3147

Lipoic acid metabolism
1. ATP:lipoate adenylyltransferase (rxn07584_c), EC 2.7.7.63
   ATP + Lipoate ⇌ PPi + Lipoyl-AMP  (cytosol)
   Genes: FNEF8-bin_29_2_CDS_3194

Indole alkaloid biosynthesis
1. S Adenosyl L methionine 16 methoxy 2 3 dihydro 3 hydroxytabersonine N methyltransferase (rxn02819_c), EC 2.1.1.99
   S-Adenosyl-L-methionine + 16-Methoxy-2,3-dihydro-3-hydroxytabersonine ⇌ S-Adenosyl-homocysteine + H+ + Deacetoxyvindoline  (cytosol)
   Genes: FNEF8-bin_29_2_CDS_4288

D-Arginine and D-ornithine metabolism
1. ornithine_racemase (rxn00472_c), EC 5.1.1.10, 5.1.1.12, 5.1.1.9
   Ornithine ⇌ D-Ornithine  (cytosol)
   Genes: FNEF8-bin_29_2_CDS_4257
2. arginine_racemase (rxn00406_c), EC 5.1.1.9
   L-Arginine ⇌ D-Arginine  (cytosol)
   Genes: FNEF8-bin_29_2_CDS_4257

superpathway of chorismate metabolism
1. GTP 7,8-8,9-dihydrolase (rxn00299_c), EC 3.5.4.16
   H2O + GTP → Formate + H+ + 7,8-Dihydroneopterin 3'-triphosphate  (cytosol)
   Genes: FNEF8-bin_29_2_CDS_2868

TCA cycle VII (acetate-producers)
1. FAD dependent malate dehydrogenase (rxn08900_c), EC 1.1.5.4, 1.1.99.16
   L-Malate + Ubiquinone-8 → Oxaloacetate + Ubiquinol-8  (cytosol)
   Genes: FNEF8-bin_29_2_CDS_3889

Nitrogen metabolism
1. carbonate hydro lyase carbon dioxide forming (rxn00102_c), EC 4.2.1.1
   H+ + H2CO3 ⇌ H2O + CO2  (cytosol)
   Genes: FNEF8-bin_29_2_CDS_3535 or FNEF8-bin_29_2_CDS_2985

Xylene degradation
1. 4-Methylcatechol:oxygen 2,3-oxidoreductase(decyclizing) (rxn03607_c), EC 1.13.11.2
   O2 + 4-Methylcatechol ⇌ H+ + 2-Hydroxy-5-methyl-cis,cis-muconic semialdehyde  (cytosol)
   Genes: FNEF8-bin_29_2_CDS_4122
2. 3-Methylcatechol:oxygen 2,3-oxidoreductase(decyclizing) (rxn02861_c), EC 1.13.11.2
   O2 + 3-Methylcatechol ⇌ H+ + 2-Hydroxy-6-oxo-hept-2,4-dienoate  (cytosol)
   Genes: FNEF8-bin_29_2_CDS_4122

Dioxin degradation
1. salicylate NADH oxygen oxidoreductase 1 hydroxylating decarboxylating (rxn00589_c), EC 1.14.13.1
   NADH + O2 + 2 H+ + SALC → H2O + NAD + CO2 + Catechol  (cytosol)
   Genes: FNEF8-bin_29_2_CDS_3439 or FNEF8-bin_29_2_CDS_2819 or FNEF8-bin_29_2_CDS_2812

Styrene degradation
1. rxn03704 (rxn03704_c), EC 1.13.11.2
   O2 + 3-Vinylcatechol ⇌ H+ + 2-Hydroxy-6-oxoocta-2,4,7-trienoate  (cytosol)
   Genes: FNEF8-bin_29_2_CDS_4122
2. AMID5 (rxn03839_c), EC 3.5.1.4
   H2O + Acrylamide → NH3 + Acrylate  (cytosol)
   Genes: FNEF8-bin_29_2_CDS_4750

sophoraflavanone G biosynthesis
1. dimethylallyl-diphosphate:leachianone-G 2''-dimethylallyltransferase (rxn14090_c), EC 2.5.1.71
   DMAPP + Leachianone G ⇌ PPi + H+ + Sophoraflavanone G  (cytosol)
   Genes: FNEF8-bin_29_2_CDS_3656
2. dimethylallyl-diphosphate:naringenin 8-dimethylallyltransferase (rxn14264_c), EC 2.5.1.70
   DMAPP + Naringenin ⇌ PPi + H+ + Flavaprenin  (cytosol)
   Genes: FNEF8-bin_29_2_CDS_3303

Steroid biosynthesis
1. (S)-2,3-Epoxysqualene mutase (cyclizing, lanosterol-forming) (rxn02290_c), EC 5.4.99.7
   Squalene 2,3-oxide ⇌ Lanosterol  (cytosol)
   Genes: FNEF8-bin_29_2_CDS_3157

heterolactic fermentation
1. rxn11040 (rxn11040_c), EC 1.1.1.343, 1.1.1.44
   NAD + 6-Phospho-D-gluconate ⇌ NADH + CO2 + D-Ribulose5-phosphate  (cytosol)
   Genes: FNEF8-bin_29_2_CDS_4056

ATP biosynthesis
1. F1_ATPase (rxn10042_c), EC 3.6.3.14, 7.1.2.2
   ADP [cytosol] + Phosphate [cytosol] + 4 H+ [extracellular] ⇌ H2O [cytosol] + ATP [cytosol] + 3 H+ [cytosol]
   Genes: FNEF8-bin_29_2_CDS_4479 and FNEF8-bin_29_2_CDS_4477 and FNEF8-bin_29_2_CDS_4476 and FNEF8-bin_29_2_CDS_4475 and FNEF8-bin_29_2_CDS_4478

D-Alanine metabolism
1. alanine_racemase (rxn00283_c), EC 5.1.1.1
   L-Alanine ⇌ D-Alanine  (cytosol)
   Genes: (FNEF8-bin_29_2_CDS_4271 or FNEF8-bin_29_2_CDS_2743 or FNEF8-bin_29_2_CDS_4272) or FNEF8-bin_29_2_CDS_3275

Caprolactam degradation
1. Cyclohexylamine:oxygen oxidoreductase (deaminating) (rxn01600_c), EC 1.4.3.12
   H2O + O2 + Cyclohexanamine ⇌ NH3 + H2O2 + Cyclohexanone  (cytosol)
   Genes: FNEF8-bin_29_2_CDS_4807

Lipopolysaccharide biosynthesis
1. CTP:3-deoxy-D-manno-octulosonate cytidylyltransferase (rxn02405_c), EC 2.7.7.38
   CTP + KDO → PPi + H+ + CMP-KDO  (cytosol)
   Genes: FNEF8-bin_29_2_CDS_3411

aerobic respiration I (cytochrome c)
1. dihydronicotinamide adenine dinucleotide coenzyme Q reductase (rxn08975_c), EC 1.6.5.2, 1.6.5.3, 1.6.5.9
   NADH + H+ + Ubiquinone-8 → NAD + Ubiquinol-8  (cytosol)
   Genes: FNEF8-bin_29_2_CDS_3668
2. fumarate reductase complex ie FRD involved in anaerobic respiration repressed in aerobic respiration (rxn09272_c), EC 1.3.5.1, 1.3.99.1
   Succinate + Ubiquinone-8 ⇌ Fumarate + Ubiquinol-8  (cytosol)
   Genes: FNEF8-bin_29_2_CDS_3846 or (FNEF8-bin_29_2_CDS_3845 and FNEF8-bin_29_2_CDS_3844) or (FNEF8-bin_29_2_CDS_3846 and FNEF8-bin_29_2_CDS_3847)

lactose degradation II
1. 3-Ketolactose galactohydrolase (rxn03273_c), EC 3.2.1.23
   H2O + 3-Ketolactose ⇌ beta-D-Glucose + 3-Keto-beta-D-galactose  (cytosol)
   Genes: FNEF8-bin_29_2_CDS_3686

acetoin degradation
1. acetyl CoA acetoin O acetyltransferase (rxn09953_c), EC 2.3.1.190
   NAD + CoA + ACTN ⇌ NADH + Acetyl-CoA + H+ + Acetaldehyde  (cytosol)
   Genes: FNEF8-bin_29_2_CDS_3213

Toluene degradation
1. (3S)-3-Hydroxyacyl-CoA:NAD+ oxidoreductase (rxn03860_c), EC 1.1.1.35
   NAD + (Hydroxymethylphenyl)succinyl-CoA ⇌ NADH + H+ + Benzoylsuccinyl-CoA  (cytosol)
   Genes: FNEF8-bin_29_2_CDS_4257

Cyanoamino acid metabolism
1. (Z)-phenylacetaldehyde-oxime hydro-lyase (rxn07454_c), EC 4.99.1.7
   (Z)-Phenylacetaldehyde oxime ⇌ H2O + Benzyl cyanide  (cytosol)
   Genes: FNEF8-bin_29_2_CDS_4271 or FNEF8-bin_29_2_CDS_2743 or FNEF8-bin_29_2_CDS_4272

ophiobolin F biosynthesis
1. geranylgeranyl diphosphate isopentenyl diphosphate transtransferase (rxn05287_c), EC 2.5.1.81
   Isopentenyldiphosphate + Geranylgeranyl diphosphate → PPi + H+ + pendp  (cytosol)
   Genes: FNEF8-bin_29_2_CDS_3309

enterobacterial common antigen biosynthesis
1. UDP N acetyl D glucosamine undecaprenyl phosphate N acetyl D glucosamine phosphotransferase (rxn08040_c), EC 2.7.8.33
   UDP-N-acetylglucosamine + Undecaprenylphosphate ⇌ UMP + Undecaprenyl diphospho N-acetyl-glucosamine  (cytosol)
   Genes: FNEF8-bin_29_2_CDS_4484

Metabolism of xenobiotics by cytochrome P450
1. Trichloroethanol:NAD+ oxidoreductase (rxn04908_c), EC 1.1.1.1
   NADH + H+ + Chloral hydrate ⇌ H2O + NAD + Trichloroethanol  (cytosol)
   Genes: FNEF8-bin_29_2_CDS_3729 or FNEF8-bin_29_2_CDS_4117 or FNEF8-bin_29_2_CDS_4067 or FNEF8-bin_29_2_CDS_4078

L-methionine salvage from L-homocysteine
1. S methylmethionine homocysteine transmethylase (rxn08703_c), EC 2.1.1.10
   Homocysteine + S-Methyl-L-methionine ⇌ 2 L-Methionine + H+  (cytosol)
   Genes: FNEF8-bin_29_2_CDS_3603

Thiamine metabolism
1. 1-Deoxy-D-xylulose-5-phosphate pyruvate-lyase (carboxylating) (rxn03909_c), EC 2.2.1.7
   Pyruvate + H+ + Glyceraldehyde3-phosphate → CO2 + 1-deoxy-D-xylulose5-phosphate  (cytosol)
   Genes: FNEF8-bin_29_2_CDS_4259
2. ATP:thiamin-phosphate phosphotransferase (rxn00438_c), EC 2.7.4.16
   ATP + H+ + Thiamine phosphate ⇌ ADP + TPP  (cytosol)
   Genes: FNEF8-bin_29_2_CDS_4767

Zeatin biosynthesis
1. 2-Isopentenyl-diphosphate:ATP delta2-isopentenyltransferase (rxn07841_c), EC 2.5.1.-, 2.5.1.112
   ATP + DMAPP ⇌ PPi + H+ + Isopentenyl-ATP  (cytosol)
   Genes: FNEF8-bin_29_2_CDS_2867
2. 2-Isopentenyl-diphosphate:ADP delta2-isopentenyltransferase (rxn07842_c), EC 2.5.1.-, 2.5.1.112
   ADP + DMAPP ⇌ PPi + H+ + Isopentenyl-ADP  (cytosol)
   Genes: FNEF8-bin_29_2_CDS_2867

long-chain fatty acid activation
1. acyl coenzyme A ligase (rxn09449_c), EC 6.2.1.3
   ATP + CoA + ocdca → PPi + AMP + H+ + strcoa  (cytosol)
   Genes: FNEF8-bin_29_2_CDS_2949 or FNEF8-bin_29_2_CDS_4016 or FNEF8-bin_29_2_CDS_4030
2. acyl coenzyme A ligase (rxn05736_c), EC 6.2.1.3
   ATP + CoA + Myristic acid → PPi + AMP + H+ + Myristoyl-CoA  (cytosol)
   Genes: FNEF8-bin_29_2_CDS_4016 or FNEF8-bin_29_2_CDS_4030 or FNEF8-bin_29_2_CDS_2949

L-lysine biosynthesis V
1. rxn04658 (rxn04658_c), EC 1.2.1.-
   NADPH + H+ + N2-Acetyl-L-aminoadipyl-delta-phosphate → NADP + Phosphate + N2-Acetyl-L-aminoadipate semialdehyde  (cytosol)
   Genes: FNEF8-bin_29_2_CDS_3890

Sesquiterpenoid and triterpenoid biosynthesis
1. 2E 6E farnesyl diphosphate lyase 3E 6E alpha farnesene forming (rxn14294_c), EC 4.2.3.46
   Farnesyldiphosphate ⇌ PPi + H+ + alpha-Farnesene  (cytosol)
   Genes: FNEF8-bin_29_2_CDS_4221

Atrazine degradation
1. biuret amidohydrolase (rxn03849_c), EC 3.5.1.84
   H2O + Biuret ⇌ NH3 + Allophanate  (cytosol)
   Genes: FNEF8-bin_29_2_CDS_4394

superpathway of cytosolic glycolysis (plants), pyruvate dehydrogenase and TCA cycle
1. 2 Oxoglutarate dehydrogenase complex (rxn08094_c), EC 1.2.1.M9, 1.2.4.2, 1.8.1.4
   NAD + CoA + 2-Oxoglutarate ⇌ NADH + CO2 + Succinyl-CoA  (cytosol)
   Genes: FNEF8-bin_29_2_CDS_4530

Drug metabolism - other enzymes
1. 5 fluorouridine monophosphate diphosphate phospho alpha D ribosyl transferase (rxn11759_c), EC 2.4.2.10
   PRPP + 5-FU ⇌ PPi + 5-Fluorouridine monophosphate  (cytosol)
   Genes: FNEF8-bin_29_2_CDS_2908
2. 5'-deoxy-5-fluorocytidine aminohydrolase (rxn11749_c), EC 3.5.4.5
   H2O + H+ + 5'-Deoxy-5-fluorocytidine ⇌ NH3 + Doxifluridine  (cytosol)
   Genes: FNEF8-bin_29_2_CDS_2696

trehalose biosynthesis I
1. UDPglucose:D-glucose-6-phosphate 1-alpha-D-glucosyltransferase (rxn00605_c), EC 2.4.1.15
   UDP-glucose + D-glucose-6-phosphate ⇌ UDP + Trehalose 6-phosphate  (cytosol)
   Genes: FNEF8-bin_29_2_CDS_3711

Sulfur metabolism
1. hydrogen-sulfide:NADP+ oxidoreductase (rxn00623_c), EC 1.8.1.2, 1.8.2.2
   3 H2O + 3 NADP + H2S ⇌ 3 NADPH + 3 H+ + Sulfite  (cytosol)
   Genes: FNEF8-bin_29_2_CDS_3502

sedoheptulose bisphosphate bypass
1. ATP:Sedoheptulose 7-phosphate 1-phosphotransferase (rxn01343_c), EC 2.7.1.11
   ATP + Sedoheptulose7-phosphate ⇌ ADP + H+ + Sedoheptulose 1,7-bisphosphate  (cytosol)
   Genes: FNEF8-bin_29_2_CDS_3117

Polyketide sugar unit biosynthesis
1. dTDP-4-amino-4,6-dideoxy-D-glucose ammonia-lyase(dTDP-3-oxo-4,6-dideoxy-D-glucose-forming) (rxn14293_c), EC 4.3.1.-
   dTDP-4-amino-4,6-dideoxy-D-glucose ⇌ NH3 + dTDP-3-oxo-4,6-dideoxy-D-glucose  (cytosol)
   Genes: FNEF8-bin_29_2_CDS_3924

Glycosphingolipid biosynthesis - ganglio series
1. D Galactosyl N acetyl D galactosaminyl N acetylneuraminyl D galactosyl D glucosylceramide galactohydrolase (rxn11612_c), EC 3.2.1.23
   H2O + GM1 ⇌ Galactose + GM2  (cytosol)
   Genes: FNEF8-bin_29_2_CDS_3686

2'-deoxymugineic acid phytosiderophore biosynthesis
1. S adenosyl L methionine S adenosyl L methionine 3 amino 3 carboxypropyltransferase (rxn00055_c), EC 2.5.1.43
   3 S-Adenosyl-L-methionine ⇌ 4 H+ + 3 5-Methylthioadenosine + Nicotianamine  (cytosol)
   Genes: FNEF8-bin_29_2_CDS_2896